Oxidative Phosphorylation in Amycolatopsis japonica
Subsystem of KBase model GCF_000732925.1, a genome-scale metabolic model of Amycolatopsis japonica. It holds 15 reactions and 25 genes.
The model file names no subsystems; reactions are grouped by the subsystem or pathway that their identifiers have in BiGG, VMH, KEGG or MetaCyc, so a group may be only a fragment of its pathway.

1. quinone reductase (rxn08977_c0), EC 1.6.5.2, 1.6.99.6
   NADPH + H+ + Ubiquinone-8 → NADP + Ubiquinol-8  (cytosol)
   Genes: AJAP_RS37590

2. hydrogenase (ubiquinone-8: 2 protons) (rxn10118_c0), EC 1.18.99.1
   2 H+ [cytosol] + H2 [cytosol] + Ubiquinone-8 [cytosol] → 2 H+ [extracellular space] + Ubiquinol-8 [cytosol]
   Genes: AJAP_RS33930 and AJAP_RS00830

3. succinate dehyrdogenase (rxn10126_c0)
   FADH2 + Ubiquinone-8 → FAD + H+ + Ubiquinol-8  (cytosol)
   Genes: (AJAP_RS26805 and AJAP_RS34815 and sdhA [AJAP_RS34810] and AJAP_RS26800) or sdhC [AJAP_RS34800] or AJAP_RS34805

4. quinone reductase (rxn08976_c0), EC 1.6.5.2, 1.6.5.3
   NADH + H+ + 2-Demethylmenaquinone 8 → NAD + 2-Demethylmenaquinol 8  (cytosol)
   Genes: AJAP_RS07890 and AJAP_RS23410 and AJAP_RS04225

5. NADH dehydrogenase (demethylmenaquinone-8 & 2.8 protons) (rxn10124_c0), EC 1.6.5.3
   NADH [cytosol] + 3.8 H+ [cytosol] + 2-Demethylmenaquinone 8 [cytosol] ⇌ NAD [cytosol] + 2.8 H+ [extracellular space] + 2-Demethylmenaquinol 8 [cytosol]
   Genes: AJAP_RS37590

6. NAD(P) transhydrogenase (rxn10125_c0), EC 1.6.1.1
   NADH [cytosol] + NADP [cytosol] + 2 H+ [extracellular space] ⇌ NAD [cytosol] + NADPH [cytosol] + 2 H+ [cytosol]
   Genes: AJAP_RS10260 and AJAP_RS10250 and AJAP_RS10255

7. lactate oxidation (rxn08792_c0), EC 1.1.2.3
   L-Lactate + Ubiquinone-8 → Pyruvate + Ubiquinol-8  (cytosol)
   Genes: AJAP_RS31575 and AJAP_RS10340

8. quinone reductase (rxn08979_c0), EC 1.6.5.2, 1.6.99.6
   NADPH + H+ + 2-Demethylmenaquinone 8 → NADP + 2-Demethylmenaquinol 8  (cytosol)
   Genes: AJAP_RS37590

9. Nitrate reductase (Ubiquinol-8) (rxn10120_c0), EC 1.7.99.4
   2 H+ [cytosol] + Nitrate [cytosol] + Ubiquinol-8 [cytosol] → H2O [cytosol] + 2 H+ [extracellular space] + Nitrite [cytosol] + Ubiquinone-8 [cytosol]
   Genes: AJAP_RS14955 and AJAP_RS33575

10. Nitrate reductase (Menaquinol-8) (rxn10121_c0)
   2 H+ [cytosol] + Nitrate [cytosol] + Menaquinol 8 [cytosol] ⇌ H2O [cytosol] + 2 H+ [extracellular space] + Nitrite [cytosol] + Menaquinone 8 [cytosol]
   Genes: (nirB [AJAP_RS33560] and AJAP_RS33570) or (AJAP_RS14955 and AJAP_RS33575)

11. NADH dehydrogenase (menaquinone-8 & 0 protons) (rxn08971_c0), EC 1.6.5.3
   NADH + H+ + Menaquinone 8 → NAD + Menaquinol 8  (cytosol)
   Genes: AJAP_RS07890 and AJAP_RS23410 and AJAP_RS04225

12. cytochrome oxidase bd (menaquinol-8: 2 protons) (rxn10806_c0)
   0.5 O2 [cytosol] + 2 H+ [cytosol] + Menaquinol 8 [cytosol] → H2O [cytosol] + 2 H+ [extracellular space] + Menaquinone 8 [cytosol]
   Genes: qcrB [AJAP_RS10735] or (AJAP_RS33930 and AJAP_RS00830) or qcrA [AJAP_RS10730] or (AJAP_RS33935 and cydB [AJAP_RS00835]) or sdhC [AJAP_RS34800]

13. NADH dehydrogenase (menaquinone-8 & 2 protons) (rxn10123_c0), EC 1.6.5.3
   NADH [cytosol] + 3 H+ [cytosol] + Menaquinone 8 [cytosol] → NAD [cytosol] + 2 H+ [extracellular space] + Menaquinol 8 [cytosol]
   Genes: AJAP_RS37590

14. NADPH Quinone Reductase (Menaquinone-8) (rxn08978_c0), EC 1.6.99.6
   NADPH + H+ + Menaquinone 8 → NADP + Menaquinol 8  (cytosol)
   Genes: AJAP_RS37590

15. L-Lactate dehydrogenase (menaquinone) (rxn08793_c0), EC 1.1.2.3
   L-Lactate + Menaquinone 8 → Pyruvate + Menaquinol 8  (cytosol)
   Genes: AJAP_RS31575 and AJAP_RS10340

Genes: AJAP_RS37590, AJAP_RS33930, AJAP_RS00830, AJAP_RS26805, AJAP_RS34815, sdhA, AJAP_RS26800, sdhC, AJAP_RS34805, AJAP_RS07890, AJAP_RS23410, AJAP_RS04225, AJAP_RS10260, AJAP_RS10250, AJAP_RS10255, AJAP_RS31575, AJAP_RS10340, nirB, AJAP_RS33570, AJAP_RS14955, AJAP_RS33575, qcrB, qcrA, AJAP_RS33935, cydB